# Metabolic pathways - Gluconobacter oxydans H24 (part 4 of 6)
KEGG pathway goh01100
Organism: Gluconobacter oxydans H24 (Prokaryotes > Bacteria > Alphaproteobacteria > Gluconobacter)
The steps and any description are KEGG's general ones. This genome's genes are matched to them by orthology.

## ADP-LDmanHep biosynthesis, sedoheptulose-7P => ADP-LDmanHep (module M00064, partly present)
3. D-glycero-beta-D-manno-Heptose 1,7-bisphosphate <=> D-glycero-beta-D-manno-Heptose 1-phosphate. Reaction R05647. No gene is listed for this step.
4. D-glycero-beta-D-manno-Heptose 1-phosphate <=> ADP-D-glycero-beta-D-manno-heptose. ATP + D-glycero-beta-D-manno-Heptose 1-phosphate <=> Diphosphate + ADP-D-glycero-beta-D-manno-heptose (R05644, EC 2.7.7.70). Catalysed by D-beta-D-heptose 7-phosphate kinase / D-beta-D-heptose 1-phosphate adenosyltransferase: B932_1146.
5. ADP-D-glycero-beta-D-manno-heptose <=> ADP-L-glycero-beta-D-manno-heptose (R05176, EC 5.1.3.20). Catalysed by ADP-L-glycero-D-manno-heptose 6-epimerase: B932_0978.

## Trehalose biosynthesis, D-glucose-1P => trehalose (module M00565, partly present)
1. D-Glucose 1-phosphate <=> ADP-glucose. Reaction R00948. No gene is listed for this step.
2. ADP-glucose <=> Amylose. ADP-glucose + Amylose <=> ADP + Amylose (R02421, EC 2.4.1.21). Catalysed by starch synthase: B932_0740.
3. Amylose <=> Starch (R02110, EC 2.4.1.18). Catalysed by 1,4-alpha-glucan branching enzyme: B932_0742.
4. Starch <=> Maltodextrin. Starch + n H2O <=> (n+1) Maltodextrin (R11261, EC 3.2.1.68). Catalysed by isoamylase: B932_0739.
5. Maltodextrin <=> 1-alpha-D-[(1->4)-alpha-D-Glucosyl](n-1)-alpha-D-glucopyranoside. Reaction R01824. No gene is listed for this step.
6. 1-alpha-D-[(1->4)-alpha-D-Glucosyl](n-1)-alpha-D-glucopyranoside <=> alpha,alpha-Trehalose. 1-alpha-D-[(1->4)-alpha-D-Glucosyl](n-1)-alpha-D-glucopyranoside + H2O <=> alpha,alpha-Trehalose + Maltodextrin (R11256, EC 3.2.1.141). Catalysed by maltooligosyltrehalose trehalohydrolase: B932_0743.

## Fatty acid biosynthesis, initiation (module M00082, partly present)
1. Acetyl-CoA <=> Malonyl-CoA. ATP + Acetyl-CoA + HCO3- <=> ADP + Orthophosphate + Malonyl-CoA (R00742, EC 6.4.1.2). Catalysed by acetyl-CoA carboxylase, biotin carboxylase subunit: B932_1938, B932_3048; acetyl-CoA carboxylase carboxyl transferase subunit alpha: B932_0280; acetyl-CoA carboxylase carboxyl transferase subunit beta: B932_0931.
2. Malonyl-CoA <=> Malonyl-[acyl-carrier protein]. Malonyl-CoA + Acyl-carrier protein <=> CoA + Malonyl-[acyl-carrier protein] (R01626, EC 2.3.1.39). Catalysed by [acyl-carrier-protein] S-malonyltransferase: B932_3481.
3. From the substrate of step 1: Acetyl-CoA <=> Acetyl-[acyl-carrier protein]. Reaction R01624. No gene is listed for this step.
4. Acetyl-[acyl-carrier protein] + Malonyl-[acyl-carrier protein] <=> Acetoacetyl-[acp]. Reaction R04355 (B932_3477), as in step 1 of module M00083.
  Alternative to steps 3-4: Acetyl-CoA + Malonyl-[acyl-carrier protein] <=> Acetoacetyl-[acp]. Acetyl-CoA + Malonyl-[acyl-carrier protein] <=> Acetoacetyl-[acp] + CoA + CO2 (R10707, EC 2.3.1.180). Catalysed by 3-oxoacyl-[acyl-carrier-protein] synthase III: B932_2406.

## Molybdenum cofactor biosynthesis, GTP => molybdenum cofactor (module M00880, partly present)
1. GTP <=> (8S)-3',8-Cyclo-7,8-dihydroguanosine 5'-triphosphate. GTP + S-Adenosyl-L-methionine + Reduced acceptor <=> (8S)-3',8-Cyclo-7,8-dihydroguanosine 5'-triphosphate + 5'-Deoxyadenosine + L-Methionine + Acceptor (R09394, EC 4.1.99.22). Catalysed by GTP 3',8-cyclase: B932_1926.
2. (8S)-3',8-Cyclo-7,8-dihydroguanosine 5'-triphosphate <=> Precursor Z. (8S)-3',8-Cyclo-7,8-dihydroguanosine 5'-triphosphate + H2O <=> Precursor Z + Diphosphate (R11372, EC 4.6.1.17). Catalysed by cyclic pyranopterin monophosphate synthase: B932_1927.
3. Precursor Z <=> Molybdopterin. Precursor Z + 2 Thiocarboxy-[sulfur-carrier protein] <=> Molybdopterin + 2 Sulfur-carrier protein (R09395, EC 2.8.1.12). Catalysed by molybdopterin synthase catalytic subunit: B932_1929.
4. Molybdopterin <=> Adenylated molybdopterin. Reaction R09726. No gene is listed for this step.
5. Adenylated molybdopterin <=> Molybdoenzyme molybdenum cofactor. Adenylated molybdopterin + Molybdate <=> Molybdoenzyme molybdenum cofactor + AMP + H2O (R09735, EC 2.10.1.1). Catalysed by molybdopterin molybdotransferase: B932_1925.

## Adenine ribonucleotide degradation, AMP => Urate (module M00958, partly present)
1. AMP <=> IMP. Reaction R00181. No gene is listed for this step.
2. IMP <=> Inosine. Reaction R01126. No gene is listed for this step.
3. From the substrate of step 1: AMP <=> Adenosine. Reaction R00183. No gene is listed for this step.
4. Adenosine <=> Inosine. Adenosine + H2O <=> Inosine + Ammonia (R01560, EC 3.5.4.4). Catalysed by adenosine deaminase: B932_1691; purine-nucleoside/S-methyl-5'-thioadenosine phosphorylase / adenosine deaminase: B932_0976.
5. Inosine <=> Hypoxanthine. Inosine + Orthophosphate <=> Hypoxanthine + alpha-D-Ribose 1-phosphate (R01863, EC 2.4.2.1). Catalysed by purine-nucleoside/S-methyl-5'-thioadenosine phosphorylase / adenosine deaminase: B932_0976.
6. Hypoxanthine <=> Xanthine. Hypoxanthine + NAD+ + H2O <=> Xanthine + NADH + H+ (R01768, EC 1.17.1.4). Catalysed by xanthine dehydrogenase YagR molybdenum-binding subunit: B932_3013; xanthine dehydrogenase YagS FAD-binding subunit: B932_3014; xanthine dehydrogenase small subunit: B932_0747; xanthine dehydrogenase large subunit: B932_0746; xanthine dehydrogenase YagT iron-sulfur-binding subunit: B932_3015.
7. Xanthine <=> Urate. Reaction R02103 (B932_3013, B932_3014, B932_0747, B932_0746, B932_3015), as in step 1 of module M00546.

## Phenylalanine biosynthesis, chorismate => phenylpyruvate => phenylalanine (module M00024, partly present)
1. Chorismate <=> Prephenate (R01715, EC 5.4.99.5). Catalysed by chorismate mutase: B932_3521.
2. Prephenate <=> Phenylpyruvate. Prephenate <=> Phenylpyruvate + H2O + CO2 (R01373, EC 4.2.1.51). Catalysed by prephenate dehydratase: B932_2463.
3. Phenylpyruvate <=> L-Phenylalanine. L-Phenylalanine + 2-Oxoglutarate <=> Phenylpyruvate + L-Glutamate (R00694, EC 2.6.1.1, 2.6.1.9). Catalysed by aspartate aminotransferase: B932_2289, B932_2290; histidinol-phosphate aminotransferase: B932_0330, B932_2746.

## Methionine degradation (module M00035, partly present)
1. L-Methionine <=> S-Adenosyl-L-methionine. Reaction R00177 (B932_1306), as in step 1 of module M00034.
2. S-Adenosyl-L-methionine <=> S-Adenosyl-L-homocysteine. S-Adenosyl-L-methionine + DNA cytosine <=> S-Adenosyl-L-homocysteine + 5-Methylcytosine in DNA (R04858, EC 2.1.1.37). Catalysed by DNA (cytosine-5)-methyltransferase 1: B932_2369.
3. S-Adenosyl-L-homocysteine <=> L-Homocysteine. S-Adenosyl-L-homocysteine + H2O <=> Adenosine + L-Homocysteine (R00192, EC 3.13.2.1). Catalysed by adenosylhomocysteinase: B932_1052.
4. L-Serine + L-Homocysteine <=> L-Cystathionine. Reaction R01290. No gene is listed for this step.

## CMP-KDO biosynthesis, ribulose-5P => CMP-KDO (module M00063, partly present)
1. D-Ribulose 5-phosphate <=> D-Arabinose 5-phosphate. D-Arabinose 5-phosphate <=> D-Ribulose 5-phosphate (R01530, EC 5.3.1.13). Catalysed by arabinose-5-phosphate isomerase: B932_0217.
2. D-Arabinose 5-phosphate <=> 3-Deoxy-D-manno-octulosonate 8-phosphate. 3-Deoxy-D-manno-octulosonate 8-phosphate + Orthophosphate <=> Phosphoenolpyruvate + D-Arabinose 5-phosphate + H2O (R03254, EC 2.5.1.55). Catalysed by 2-dehydro-3-deoxyphosphooctonate aldolase (KDO 8-P synthase): B932_2719.
3. 3-Deoxy-D-manno-octulosonate 8-phosphate <=> 3-Deoxy-D-manno-octulosonate. Reaction R03350. No gene is listed for this step.
4. 3-Deoxy-D-manno-octulosonate <=> CMP-3-deoxy-D-manno-octulosonate. CTP + 3-Deoxy-D-manno-octulosonate <=> Diphosphate + CMP-3-deoxy-D-manno-octulosonate (R03351, EC 2.7.7.38). Catalysed by 3-deoxy-manno-octulosonate cytidylyltransferase (CMP-KDO synthetase): B932_2462.

## C1-unit interconversion, prokaryotes (module M00140, partly present)
1. Tetrahydrofolate <=> 5,10-Methylenetetrahydrofolate. 5,10-Methylenetetrahydrofolate + Glycine + H2O <=> Tetrahydrofolate + L-Serine (R00945, EC 2.1.2.1). Catalysed by glycine hydroxymethyltransferase: B932_2687.
2. 5,10-Methylenetetrahydrofolate <=> 5,10-Methenyltetrahydrofolate. 5,10-Methylenetetrahydrofolate + NADP+ <=> 5,10-Methenyltetrahydrofolate + NADPH (R01220, EC 1.5.1.5). Catalysed by methylenetetrahydrofolate dehydrogenase (NADP+) / methenyltetrahydrofolate cyclohydrolase: B932_1393, B932_2827, B932_2830.
3. 5,10-Methenyltetrahydrofolate <=> 10-Formyltetrahydrofolate. 5,10-Methenyltetrahydrofolate + H2O <=> 10-Formyltetrahydrofolate + H+ (R01655, EC 3.5.4.9). Catalysed by methylenetetrahydrofolate dehydrogenase (NADP+) / methenyltetrahydrofolate cyclohydrolase: B932_1393, B932_2827, B932_2830.
4. 10-Formyltetrahydrofolate <=> Tetrahydrofolate. Reaction R00943. No gene is listed for this step.

## Isoleucine biosynthesis, pyruvate => 2-oxobutanoate (module M00535, partly present)
1. Pyruvate <=> (R)-2-Methylmalate. Reaction R07399. No gene is listed for this step.
2. (R)-2-Methylmalate <=> 2-Methylmaleate. (R)-2-Methylmalate <=> 2-Methylmaleate + H2O (R03896, EC 4.2.1.35). Catalysed by 3-isopropylmalate/(R)-2-methylmalate dehydratase large subunit: B932_2286; 3-isopropylmalate/(R)-2-methylmalate dehydratase small subunit: B932_2287.
3. 2-Methylmaleate <=> D-erythro-3-Methylmalate. 2-Methylmaleate + H2O <=> D-erythro-3-Methylmalate (R03898, EC 4.2.1.35). Catalysed by 3-isopropylmalate/(R)-2-methylmalate dehydratase large subunit: B932_2286; 3-isopropylmalate/(R)-2-methylmalate dehydratase small subunit: B932_2287.
4. D-erythro-3-Methylmalate <=> 2-Oxobutanoate. 2-Oxobutanoate + CO2 + NADH + H+ <=> D-erythro-3-Methylmalate + NAD+ (R00994, EC 1.1.1.85). Catalysed by 3-isopropylmalate dehydrogenase: B932_2288.

## Guanine ribonucleotide degradation, GMP => Urate (module M00959, partly present)
1. GMP <=> Guanosine. Reaction R01227. No gene is listed for this step.
2. Guanosine <=> Guanine. Guanosine + Orthophosphate <=> Guanine + alpha-D-Ribose 1-phosphate (R02147, EC 2.4.2.1). Catalysed by purine-nucleoside/S-methyl-5'-thioadenosine phosphorylase / adenosine deaminase: B932_0976.
3. Guanine <=> Xanthine. Guanine + H2O <=> Xanthine + Ammonia (R01676, EC 3.5.4.3). Catalysed by guanine deaminase: B932_1268, B932_2937.
4. Xanthine <=> Urate. Reaction R02103 (B932_3013, B932_3014, B932_0747, B932_0746, B932_3015), as in step 1 of module M00546.

## Thiamine salvage pathway, HMP/HET => TMP (module M00899, partly present)
1. 5-(2-Hydroxyethyl)-4-methylthiazole <=> 4-Methyl-5-(2-phosphooxyethyl)thiazole. Reaction R04448. No gene is listed for this step.
2. New starting compound: 4-Amino-5-hydroxymethyl-2-methylpyrimidine <=> 4-Amino-2-methyl-5-(phosphooxymethyl)pyrimidine. ATP + 4-Amino-5-hydroxymethyl-2-methylpyrimidine <=> ADP + 4-Amino-2-methyl-5-(phosphooxymethyl)pyrimidine (R03471, EC 2.7.1.49). Catalysed by hydroxymethylpyrimidine/phosphomethylpyrimidine kinase: B932_0340.
3. 4-Amino-2-methyl-5-(phosphooxymethyl)pyrimidine <=> 4-Amino-5-hydroxymethyl-2-methylpyrimidine diphosphate. Reaction R04509 (B932_0340), as in step 7 of module M00895.
4. 4-Amino-5-hydroxymethyl-2-methylpyrimidine diphosphate + 4-Methyl-5-(2-phosphooxyethyl)thiazole <=> Thiamin monophosphate. 4-Amino-5-hydroxymethyl-2-methylpyrimidine diphosphate + 4-Methyl-5-(2-phosphooxyethyl)thiazole <=> Diphosphate + Thiamin monophosphate (R03223, EC 2.5.1.3). Catalysed by thiamine-phosphate pyrophosphorylase: B932_2164, B932_2520.

## C10-C20 isoprenoid biosynthesis, bacteria (module M00364, partly present)
1. Dimethylallyl diphosphate + Isopentenyl diphosphate <=> Geranyl diphosphate. Dimethylallyl diphosphate + Isopentenyl diphosphate <=> Diphosphate + Geranyl diphosphate (R01658, EC 2.5.1.1). Catalysed by farnesyl diphosphate synthase: B932_2143.
2. Geranyl diphosphate + Isopentenyl diphosphate <=> trans,trans-Farnesyl diphosphate. Geranyl diphosphate + Isopentenyl diphosphate <=> Diphosphate + trans,trans-Farnesyl diphosphate (R02003, EC 2.5.1.10). Catalysed by farnesyl diphosphate synthase: B932_2143.
3. trans,trans-Farnesyl diphosphate + Isopentenyl diphosphate <=> Geranylgeranyl diphosphate. Reaction R02061. No gene is listed for this step.

## C4-dicarboxylic acid cycle, NADP - malic enzyme type (module M00172, partly present)
1. Phosphoenolpyruvate <=> Oxaloacetate. Orthophosphate + Oxaloacetate <=> H2O + Phosphoenolpyruvate + CO2 (R00345, EC 4.1.1.31). Catalysed by phosphoenolpyruvate carboxylase: B932_2419.
2. Oxaloacetate <=> (S)-Malate. Reaction R00343. No gene is listed for this step.
3. (S)-Malate <=> Pyruvate + CO2. (S)-Malate + NADP+ <=> Pyruvate + CO2 + NADPH + H+ (R00216, EC 1.1.1.40). Catalysed by malate dehydrogenase (oxaloacetate-decarboxylating)(NADP+): B932_3713.
4. Pyruvate <=> Phosphoenolpyruvate. Reaction R00206. No gene is listed for this step.

## Galactose degradation, Leloir pathway, galactose => alpha-D-glucose-1P (module M00632, partly present)
1. D-Galactose <=> alpha-D-Galactose (R10619, EC 5.1.3.3). Catalysed by aldose 1-epimerase: B932_0134, B932_1441.
2. alpha-D-Galactose <=> alpha-D-Galactose 1-phosphate. Reaction R01092. No gene is listed for this step.
3. alpha-D-Galactose 1-phosphate + UDP-glucose <=> UDP-alpha-D-galactose + D-Glucose 1-phosphate. Reaction R00955. No gene is listed for this step.
4. UDP-alpha-D-galactose <=> UDP-glucose. UDP-glucose <=> UDP-alpha-D-galactose (R00291, EC 5.1.3.2). Catalysed by UDP-glucose 4-epimerase: B932_1113.

## Glycogen degradation, glycogen => glucose-6P (module M00855, partly present)
1. Starch <=> D-Glucose 1-phosphate. Starch + Orthophosphate <=> Amylose + D-Glucose 1-phosphate (R02111, EC 2.4.1.1). Catalysed by glycogen phosphorylase: B932_2892.
2. D-Glucose 1-phosphate <=> D-Glucose 6-phosphate (R08639, EC 5.4.2.2). Catalysed by phosphoglucomutase: B932_1390.

## GDP-D-Rha biosynthesis, GDP-Man => GDP-D-Rha (module M01018, partly present)
1. GDP-mannose <=> GDP-4-dehydro-6-deoxy-D-mannose. Reaction R00888. No gene is listed for this step.
2. GDP-4-dehydro-6-deoxy-D-mannose <=> GDP-6-deoxy-D-mannose. GDP-6-deoxy-D-mannose + NAD+ <=> GDP-4-dehydro-6-deoxy-D-mannose + NADH + H+ (R03397, EC 1.1.1.281). Catalysed by GDP-4-dehydro-6-deoxy-D-mannose reductase: B932_0830. Alternatively: GDP-6-deoxy-D-mannose + NADP+ <=> GDP-4-dehydro-6-deoxy-D-mannose + NADPH + H+ (R03399, EC 1.1.1.281). Catalysed by GDP-4-dehydro-6-deoxy-D-mannose reductase: B932_0830.

## Further reactions
  3-Oxopropanoate <=> 3-Hydroxypropanoate. 3-Hydroxypropanoate + NADP+ <=> 3-Oxopropanoate + NADPH + H+ (R09289, EC 1.1.1.-). Catalysed by 3-hydroxypropanoate dehydrogenase: B932_1410; 3-hydroxy acid dehydrogenase / malonic semialdehyde reductase: B932_1715.
  2-Oxoglutarate <=> L-Glutamate. L-Glutamate + NADP+ + H2O <=> 2-Oxoglutarate + Ammonia + NADPH + H+ (R00248, EC 1.4.1.13). Catalysed by glutamate synthase (NADPH) large chain: B932_0212; glutamate synthase (NADPH) small chain: B932_0213.
  15-cis-Phytoene <=> all-trans-Phytofluene. 15-cis-Phytoene + Acceptor <=> all-trans-Phytofluene + Reduced acceptor (R09692, EC 1.3.99.28, 1.3.99.29, 1.3.99.31). Catalysed by phytoene desaturase: B932_2265.
  all-trans-Phytofluene <=> all-trans-zeta-Carotene. all-trans-Phytofluene + Acceptor <=> all-trans-zeta-Carotene + Reduced acceptor (R04787, EC 1.3.99.28, 1.3.99.29, 1.3.99.31). Catalysed by phytoene desaturase: B932_2265.
  all-trans-zeta-Carotene <=> all-trans-Neurosporene. all-trans-zeta-Carotene + Reduced acceptor + Oxygen <=> all-trans-Neurosporene + 2 H2O + Acceptor (R04798, EC 1.3.99.26, 1.3.99.28, 1.3.99.31). Catalysed by phytoene desaturase: B932_2265.
  all-trans-Neurosporene <=> Lycopene. all-trans-Neurosporene + Reduced acceptor + Oxygen <=> Lycopene + Acceptor + 2 H2O (R04800, EC 1.3.99.26, 1.3.99.31). Catalysed by phytoene desaturase: B932_2265.
  (5S,6S)-6-Amino-5-hydroxycyclohexa-1,3-diene-1-carboxylate <=> (1R,6S)-6-Amino-5-oxocyclohex-2-ene-1-carboxylate (R09707, EC 5.3.3.17). Catalysed by trans-2,3-dihydro-3-hydroxyanthranilate isomerase: B932_1690.
  5-Oxopentanoate <=> Glutarate. 5-Oxopentanoate + NAD+ + H2O <=> Glutarate + NADH + H+ (R02401, EC 1.2.1.20). Catalysed by succinate-semialdehyde dehydrogenase / glutarate-semialdehyde dehydrogenase: B932_0993, B932_1823.
  Delta1-Piperideine-2-carboxylate <=> L-Pipecolate. L-Pipecolate + NADP+ <=> Delta1-Piperideine-2-carboxylate + NADPH + H+ (R02203, EC 1.5.1.1). Catalysed by 1-piperideine-2-carboxylate/1-pyrroline-2-carboxylate reductase [NAD(P)H]: B932_1581.
  Hydroxypyruvate <=> D-Glycerate. D-Glycerate + NAD+ <=> Hydroxypyruvate + NADH + H+ (R01388, EC 1.1.1.81). Catalysed by glyoxylate/hydroxypyruvate reductase: B932_1826, B932_3357.
  D-Glycerate <=> 2-Phospho-D-glycerate. D-Glycerate + ATP <=> 2-Phospho-D-glycerate + ADP (R08572, EC 2.7.1.165). Catalysed by glycerate 2-kinase: B932_0662.
  2-Phosphoglycolate <=> Glycolate. 2-Phosphoglycolate + H2O <=> Glycolate + Orthophosphate (R01334, EC 3.1.3.18). Catalysed by phosphoglycolate phosphatase: B932_0607.
  Hydroxypyruvate <=> D-Glycerate. D-Glycerate + NADP+ <=> Hydroxypyruvate + NADPH + H+ (R01392, EC 1.1.1.79, 1.1.1.81). Catalysed by glyoxylate/hydroxypyruvate reductase: B932_1826, B932_3357.
  Demethylmenaquinol <=> Menaquinol. Demethylmenaquinol + S-Adenosyl-L-methionine <=> Menaquinol + S-Adenosyl-L-homocysteine (R09736, EC 2.1.1.163). Catalysed by demethylmenaquinone methyltransferase / 2-methoxy-6-polyprenyl-1,4-benzoquinol methylase: B932_2535.
  Xylitol <=> D-Xylulose. Xylitol + NAD+ <=> D-Xylulose + NADH + H+ (R01896, EC 1.1.1.9). Catalysed by D-xylulose reductase: B932_3019.
  D-Xylulose <=> D-Xylulose 5-phosphate. ATP + D-Xylulose <=> ADP + D-Xylulose 5-phosphate (R01639, EC 2.7.1.17). Catalysed by xylulokinase: B932_2670.
  (GlcA)2 (GlcN)1 (GlcNAc)1 (S)3 <=> (GlcA)2 (GlcN)1 (GlcNAc)1 (S)2. G13036 + H2O <=> G13037 + Sulfate (R07814, EC 3.10.1.1). Catalysed by N-sulfoglucosamine sulfohydrolase: B932_3172.
  Coproporphyrin III <=> Fe-coproporphyrin III. Fe-coproporphyrin III + 2 H+ <=> Coproporphyrin III + Fe2+ (R11329, EC 4.99.1.9). Catalysed by protoporphyrin/coproporphyrin ferrochelatase: B932_1294.
  (Z)-But-2-ene-1,2,3-tricarboxylate <=> (2S,3R)-3-Hydroxybutane-1,2,3-tricarboxylate. (2S,3R)-3-Hydroxybutane-1,2,3-tricarboxylate <=> (Z)-But-2-ene-1,2,3-tricarboxylate + H2O (R04425, EC 4.2.1.99). Catalysed by aconitate hydratase A / 2-methylisocitrate dehydratase: B932_1560.
  L-Leucine <=> 4-Methyl-2-oxopentanoate. L-Leucine + 2-Oxoglutarate <=> 4-Methyl-2-oxopentanoate + L-Glutamate (R01090, EC 2.6.1.42). Catalysed by branched-chain amino acid aminotransferase: B932_1920.
  L-Galactose <=> L-Galactono-1,4-lactone. L-Galactose + NAD+ <=> L-Galactono-1,4-lactone + NADH + H+ (R07675, EC 1.1.1.122). Catalysed by D-threo-aldose 1-dehydrogenase: B932_2844.
  Oxaloacetate <=> L-Aspartate. L-Aspartate + 2-Oxoglutarate <=> Oxaloacetate + L-Glutamate (R00355, EC 2.6.1.1). Catalysed by aspartate aminotransferase: B932_2289, B932_2290.
  Glycine <=> 5-Aminolevulinate. Succinyl-CoA + Glycine <=> 5-Aminolevulinate + CoA + CO2 (R00830, EC 2.3.1.37). Catalysed by 5-aminolevulinate synthase: B932_0401.
  Sirohydrochlorin <=> Siroheme. Siroheme + 2 H+ <=> Fe2+ + Sirohydrochlorin (R02864, EC 4.99.1.4). Catalysed by uroporphyrin-III C-methyltransferase / precorrin-2 dehydrogenase / sirohydrochlorin ferrochelatase: B932_3453.
  N-Acetyl-L-citrulline <=> L-Citrulline. N-Acetyl-L-citrulline + H2O <=> Acetate + L-Citrulline (R09107, EC 3.5.1.16). Catalysed by acetylornithine deacetylase: B932_2684.
  Indoleglycerol phosphate <=> Indole. Indoleglycerol phosphate <=> Indole + D-Glyceraldehyde 3-phosphate (R02340, EC 4.2.1.20). Catalysed by tryptophan synthase alpha chain: B932_0934; tryptophan synthase beta chain: B932_0935.
  Acetate <=> Acetyl phosphate. ATP + Acetate <=> ADP + Acetyl phosphate (R00315, EC 2.7.2.1). Catalysed by acetate kinase: B932_3032.
  Acetate <=> Acetyl-CoA. ATP + Acetate + CoA <=> AMP + Diphosphate + Acetyl-CoA (R00235, EC 6.2.1.1). Catalysed by acetyl-CoA synthetase: B932_3409.
  L-Gulonate <=> L-Gulono-1,4-lactone. L-Gulono-1,4-lactone + H2O <=> L-Gulonate (R02933, EC 3.1.1.17). Catalysed by gluconolactonase: B932_1525, B932_1550.
  5,10-Methylenetetrahydrofolate <=> 5-Methyltetrahydrofolate. 5-Methyltetrahydrofolate + NAD+ <=> 5,10-Methylenetetrahydrofolate + NADH + H+ (R07168, EC 1.5.1.54). Catalysed by methylenetetrahydrofolate reductase (NADH): B932_0608, B932_2826.
  L-Tryptophan <=> Tryptamine. L-Tryptophan <=> Tryptamine + CO2 (R00685, EC 4.1.1.105, 4.1.1.28). Catalysed by aromatic-L-amino-acid/L-tryptophan decarboxylase: B932_2473.
  2-trans,6-trans-Farnesal <=> Farnesoic acid. 2-trans,6-trans-Farnesal + NAD+ + H2O <=> Farnesoic acid + NADH + H+ (R08146, EC 1.2.1.3). Catalysed by aldehyde dehydrogenase (NAD+): B932_1839.
  L-Threonine <=> 2-Oxobutanoate. L-Threonine <=> 2-Oxobutanoate + Ammonia (R00996, EC 4.3.1.19). Catalysed by threonine dehydratase: B932_2062.
  (Gal)1 (GlcNAc)2 (S)1 <=> (Gal)1 (GlcNAc)1 (S)1. G13074 + H2O <=> G01391 + N-Acetyl-D-glucosamine (R07809, EC 3.2.1.52). Catalysed by hexosaminidase: B932_0612.
  (Gal)1 (GlcNAc)2 (S)2 <=> (Gal)1 (GlcNAc)1 (S)1. G13073 + H2O <=> G01391 + N-Acetyl-D-glucosamine 6-sulfate (R07810, EC 3.2.1.52). Catalysed by hexosaminidase: B932_0612.
  S-Adenosyl-L-homocysteine <=> S-Ribosyl-L-homocysteine. S-Adenosyl-L-homocysteine + H2O <=> S-Ribosyl-L-homocysteine + Adenine (R00194, EC 3.2.2.9). Catalysed by adenosylhomocysteine nucleosidase: B932_2741.
  7,8-Dihydroneopterin 3'-triphosphate <=> 6-Pyruvoyltetrahydropterin. 7,8-Dihydroneopterin 3'-triphosphate <=> 6-Pyruvoyltetrahydropterin + Triphosphate (R04286, EC 4.2.3.12). Catalysed by 6-pyruvoyltetrahydropterin/6-carboxytetrahydropterin synthase: B932_0498.
  L-Tyrosine <=> Tyramine. L-Tyrosine <=> Tyramine + CO2 (R00736, EC 4.1.1.28). Catalysed by aromatic-L-amino-acid/L-tryptophan decarboxylase: B932_2473.
  Ammonia <=> L-Glutamine. ATP + L-Glutamate + Ammonia <=> ADP + Orthophosphate + L-Glutamine (R00253, EC 6.3.1.2). Catalysed by glutamine synthetase: B932_1020.
  3-Sulfopyruvate <=> Sulfoacetaldehyde. 3-Sulfopyruvate <=> Sulfoacetaldehyde + CO2 (R05774, EC 4.1.1.79). Catalysed by sulfopyruvate decarboxylase subunit alpha: B932_3665; sulfopyruvate decarboxylase subunit beta: B932_3666.
  L-Tyrosine <=> 3-(4-Hydroxyphenyl)pyruvate. L-Tyrosine + 2-Oxoglutarate <=> 3-(4-Hydroxyphenyl)pyruvate + L-Glutamate (R00734, EC 2.6.1.1, 2.6.1.9). Catalysed by aspartate aminotransferase: B932_2289, B932_2290; histidinol-phosphate aminotransferase: B932_0330, B932_2746.
  Palmitoyl-CoA <=> 3-Dehydrosphinganine. Palmitoyl-CoA + L-Serine <=> 3-Dehydrosphinganine + CoA + CO2 (R01281, EC 2.3.1.50). Catalysed by serine palmitoyltransferase: B932_3463.
  4'-Dephosphorylated 1-PEtN-KDO-lipid A <=> H. pylori KDO-lipid A. 4'-Dephosphorylated 1-PEtN-KDO-lipid A + H2O <=> H. pylori KDO-lipid A + (R)-3-(Tetradecanoyloxy)hexadecanoic acid (R12204, EC 3.1.1.-). Catalysed by lipid A 3-O-deacylase: B932_2467.
  Uracil <=> (Z)-3-Ureidoacrylate peracid. Uracil + Reduced FMN + Oxygen <=> (Z)-3-Ureidoacrylate peracid + FMN (R09936, EC 1.14.99.46). Catalysed by flavin reductase: B932_2963.
  (Z)-3-Ureidoacrylate peracid <=> (Z)-3-Peroxyaminoacrylate. (Z)-3-Ureidoacrylate peracid + H2O <=> (Z)-3-Peroxyaminoacrylate + Carbamate (R09947, EC 3.5.1.110). Catalysed by ureidoacrylate peracid hydrolase: B932_2840.
  L-Serine <=> Pyruvate. L-Serine <=> Pyruvate + Ammonia (R00220, EC 4.3.1.17, 4.3.1.19). Catalysed by L-serine dehydratase: B932_0418; threonine dehydratase: B932_2062.
  3-Aminopropanal <=> beta-Alanine. 3-Aminopropanal + NAD+ + H2O <=> beta-Alanine + NADH + H+ (R00904, EC 1.2.1.3). Catalysed by aldehyde dehydrogenase (NAD+): B932_1839.
  8-Amino-7-(carboxyamino)nonanoate <=> Dethiobiotin. 8-Amino-7-(carboxyamino)nonanoate + ATP <=> Dethiobiotin + ADP + Orthophosphate (R12934, EC 6.3.3.3). Catalysed by dethiobiotin synthetase: B932_1476.
  UDP-2-acetamido-2-deoxy-alpha-D-ribo-hex-3-uluronate <=> UDP-2-acetamido-3-amino-2,3-dideoxy-alpha-D-glucuronate. UDP-2-acetamido-2-deoxy-alpha-D-ribo-hex-3-uluronate + L-Glutamate <=> UDP-2-acetamido-3-amino-2,3-dideoxy-alpha-D-glucuronate + 2-Oxoglutarate (R10141, EC 2.6.1.98). Catalysed by UDP-2-acetamido-2-deoxy-ribo-hexuluronate aminotransferase: B932_0057.
  1D-myo-Inositol 3-phosphate <=> myo-Inositol. 1D-myo-Inositol 3-phosphate + H2O <=> myo-Inositol + Orthophosphate (R01187, EC 3.1.3.25). Catalysed by myo-inositol-1(or 4)-monophosphatase: B932_2157, B932_3474.
  Glycerone <=> Glycerone phosphate. ATP + Glycerone <=> ADP + Glycerone phosphate (R01011, EC 2.7.1.29). Catalysed by glycerone kinase: B932_2311.
  N4-Acetylaminobutanal <=> 4-Acetamidobutanoate. N4-Acetylaminobutanal + NAD+ + H2O <=> 4-Acetamidobutanoate + NADH + H+ (R05050, EC 1.2.1.3). Catalysed by aldehyde dehydrogenase (NAD+): B932_1839.
  5-Hydroxy-L-tryptophan <=> Serotonin. 5-Hydroxy-L-tryptophan <=> Serotonin + CO2 (R02701, EC 4.1.1.28). Catalysed by aromatic-L-amino-acid/L-tryptophan decarboxylase: B932_2473.
  3,4-Dihydroxy-L-phenylalanine <=> Dopamine. 3,4-Dihydroxy-L-phenylalanine <=> Dopamine + CO2 (R02080, EC 4.1.1.28). Catalysed by aromatic-L-amino-acid/L-tryptophan decarboxylase: B932_2473.
  2-Oxo-2,3-dihydrofuran-5-acetate <=> 3-Oxoadipate. 2-Oxo-2,3-dihydrofuran-5-acetate + H2O <=> 3-Oxoadipate (R02991, EC 3.1.1.24). Catalysed by 3-oxoadipate enol-lactonase: B932_3268.
  1-Acyl-sn-glycerol 3-phosphate <=> Phosphatidate. Phosphatidate + CoA <=> 1-Acyl-sn-glycerol 3-phosphate + Acyl-CoA (R02241, EC 2.3.1.51). Catalysed by 1-acyl-sn-glycerol-3-phosphate acyltransferase: B932_2113.
  2,5-Dioxopentanoate <=> 2-Oxoglutarate. 2,5-Dioxopentanoate + NADP+ + H2O <=> 2-Oxoglutarate + NADPH + H+ (R00264, EC 1.2.1.3). Catalysed by aldehyde dehydrogenase (NAD+): B932_1839.
  (S)-1-Pyrroline-5-carboxylate <=> L-Proline. L-Proline + NAD+ <=> (S)-1-Pyrroline-5-carboxylate + NADH + H+ (R01248, EC 1.5.1.2). Catalysed by pyrroline-5-carboxylate reductase: B932_0982.
  Sedoheptulose 7-phosphate <=> D-glycero-alpha-D-manno-Heptose 7-phosphate (R09769, EC 5.3.1.28). Catalysed by D-sedoheptulose 7-phosphate isomerase: B932_0828.
  1,6-Anhydro-N-acetyl-beta-muramate <=> N-Acetylmuramic acid 6-phosphate. ATP + 1,6-Anhydro-N-acetyl-beta-muramate + H2O <=> ADP + N-Acetylmuramic acid 6-phosphate (R12755, EC 2.7.1.170). Catalysed by anhydro-N-acetylmuramic acid kinase: B932_1292.
  Prephenate <=> 3-(4-Hydroxyphenyl)pyruvate. Prephenate + NAD+ <=> 3-(4-Hydroxyphenyl)pyruvate + CO2 + NADH + H+ (R01728, EC 1.3.1.12). Catalysed by cyclohexadieny/prephenate dehydrogenase: B932_2751.
  Succinate semialdehyde <=> Succinate. Succinate semialdehyde + NAD+ + H2O <=> Succinate + NADH + H+ (R00713, EC 1.2.1.16). Catalysed by succinate-semialdehyde dehydrogenase / glutarate-semialdehyde dehydrogenase: B932_0993, B932_1823.
  Succinate semialdehyde <=> Succinate. Succinate semialdehyde + NADP+ + H2O <=> Succinate + NADPH + H+ (R00714, EC 1.2.1.16, 1.2.1.79). Catalysed by succinate-semialdehyde dehydrogenase / glutarate-semialdehyde dehydrogenase: B932_0993, B932_1823.
  L-Arogenate <=> L-Tyrosine. L-Arogenate + NAD+ <=> L-Tyrosine + CO2 + NADH + H+ (R00732, EC 1.3.1.43). Catalysed by cyclohexadieny/prephenate dehydrogenase: B932_2751.
  Pectate <=> Digalacturonate. Pectate + H2O <=> Digalacturonate + Pectate (R02360, EC 3.2.1.15). Catalysed by polygalacturonase: B932_3724.
  L-Arogenate <=> L-Phenylalanine. L-Arogenate <=> L-Phenylalanine + H2O + CO2 (R00691, EC 4.2.1.51). Catalysed by prephenate dehydratase: B932_2463.
  N-Acylsphingosine <=> Glucosylceramide. UDP-glucose + N-Acylsphingosine <=> UDP + Glucosylceramide (R01497, EC 2.4.1.80). Catalysed by ceramide glucosyltransferase: B932_0704.
  Nitrite <=> Ammonia. Ammonia + 3 NAD+ + 2 H2O <=> Nitrite + 3 NADH + 3 H+ (R00787, EC 1.7.1.15). Catalysed by nitrite reductase (NADH) large subunit: B932_2990.
  Ubiquinone + NADH + H+ => Ubiquinol + NAD+. Ubiquinone + NADH + H+ + 4 H+ <=> Ubiquinol + NAD+ + 4 H+ (R11945, EC 7.1.1.2). Catalysed by NADH-quinone oxidoreductase subunit A: B932_1874; NADH-quinone oxidoreductase subunit B: B932_1873; NADH-quinone oxidoreductase subunit E: B932_1871; NADH-quinone oxidoreductase subunit F: B932_1870; NADH-quinone oxidoreductase subunit G: B932_1869; NADH-quinone oxidoreductase subunit H: B932_1868; NADH-quinone oxidoreductase subunit I: B932_1867; NADH-quinone oxidoreductase subunit J: B932_1866; NADH-quinone oxidoreductase subunit K: B932_1865; NADH-quinone oxidoreductase subunit L: B932_1864; NADH-quinone oxidoreductase subunit M: B932_1863; NADH-quinone oxidoreductase subunit N: B932_1862; NADH-quinone oxidoreductase subunit C/D: B932_1872.
  D-Ribose 5-phosphate <=> 5-Phospho-alpha-D-ribose 1-diphosphate. ATP + D-Ribose 5-phosphate <=> AMP + 5-Phospho-alpha-D-ribose 1-diphosphate (R01049, EC 2.7.6.1). Catalysed by ribose-phosphate pyrophosphokinase: B932_1199.
  2-Oxoadipate <=> Glutaryl-CoA. 2-Oxoadipate + CoA + NAD+ <=> Glutaryl-CoA + CO2 + NADH + H+ (R01933, EC 1.2.1.-). Catalysed by dihydrolipoyl dehydrogenase: B932_2706; 2-oxoglutarate dehydrogenase E2 component (dihydrolipoamide succinyltransferase): B932_1057.
  Malonyl-[acyl-carrier protein] + Hexadecanoyl-[acp] <=> 3-Oxostearoyl-[acp]. Hexadecanoyl-[acp] + Malonyl-[acyl-carrier protein] <=> 3-Oxostearoyl-[acp] + Acyl-carrier protein + CO2 (R07762, EC 2.3.1.179). Catalysed by 3-oxoacyl-[acyl-carrier-protein] synthase II: B932_3477.
  3-Oxostearoyl-[acp] <=> (3R)-3-Hydroxyoctadecanoyl-[acyl-carrier protein]. 3-Oxostearoyl-[acp] + NADPH + H+ <=> (3R)-3-Hydroxyoctadecanoyl-[acyl-carrier protein] + NADP+ (R07763, EC 1.1.1.100). Catalysed by 3-oxoacyl-[acyl-carrier protein] reductase: B932_1552, B932_1699, B932_2272, B932_3480, B932_3798.
  (3R)-3-Hydroxyoctadecanoyl-[acyl-carrier protein] <=> (2E)-Octadecenoyl-[acp]. (3R)-3-Hydroxyoctadecanoyl-[acyl-carrier protein] <=> (2E)-Octadecenoyl-[acp] + H2O (R07764, EC 2.3.1.-, 4.2.1.-). Catalysed by 3-hydroxyacyl-[acyl-carrier-protein] dehydratase: B932_0250.
  (2E)-Octadecenoyl-[acp] <=> Octadecanoyl-[acyl-carrier protein]. (2E)-Octadecenoyl-[acp] + NADH + H+ <=> Octadecanoyl-[acyl-carrier protein] + NAD+ (R07765, EC 1.3.1.9). Catalysed by enoyl-[acyl-carrier protein] reductase I: B932_3535; enoyl-[acyl-carrier protein] reductase II: B932_2490.
  Retinol <=> Retinal. Retinol + NAD+ <=> Retinal + NADH + H+ (R02124, EC 1.1.1.1). Catalysed by S-(hydroxymethyl)glutathione dehydrogenase / alcohol dehydrogenase: B932_3501, B932_3575; alcohol dehydrogenase, propanol-preferring: B932_2071, B932_2072.
  CoA <=> Acyl-carrier protein. CoA + Apo-[acyl-carrier protein] <=> Adenosine 3',5'-bisphosphate + Acyl-carrier protein (R01625, EC 2.7.8.7). Catalysed by holo-[acyl-carrier protein] synthase: B932_0263.
  Pantetheine 4'-phosphate <=> Dephospho-CoA. Dephospho-CoA + H2O <=> Pantetheine 4'-phosphate + AMP (R03036, EC 3.6.1.9). Catalysed by nucleoside triphosphate diphosphatase: B932_1700.
  3-Oxopropanoate <=> beta-Alanine. L-Alanine + 3-Oxopropanoate <=> Pyruvate + beta-Alanine (R00907, EC 2.6.1.18). Catalysed by beta-alanine--pyruvate transaminase: B932_1613.
  2,5-Dichloro-4-oxohex-2-enedioate <=> 2,5-Dichloro-carboxymethylenebut-2-en-4-olide. 2,5-Dichloro-carboxymethylenebut-2-en-4-olide + H2O <=> 2,5-Dichloro-4-oxohex-2-enedioate (R06835, EC 3.1.1.45). Catalysed by carboxymethylenebutenolidase: B932_0082, B932_1328.
  L-Glutamate <=> L-Glutamine. L-Glutamine + H2O <=> L-Glutamate + Ammonia (R00256, EC 3.5.1.2, 6.3.5.5). Catalysed by glutaminase: B932_3452; carbamoyl-phosphate synthase large subunit: B932_2066; carbamoyl-phosphate synthase small subunit: B932_2067; phosphoribosylformylglycinamidine synthase subunit PurQ / glutaminase: B932_2695.
  L-Glutamate <=> D-Glutamate (R00260, EC 5.1.1.3). Catalysed by glutamate racemase: B932_3527.
  2-Oxoglutarate <=> L-Glutamate. 2 L-Glutamate + NADP+ <=> L-Glutamine + 2-Oxoglutarate + NADPH + H+ (R00114, EC 1.4.1.13). Catalysed by glutamate synthase (NADPH) large chain: B932_0212; glutamate synthase (NADPH) small chain: B932_0213.
  L-Glutamate <=> (S)-1-Pyrroline-5-carboxylate. (S)-1-Pyrroline-5-carboxylate + NAD+ + 2 H2O <=> L-Glutamate + NADH + H+ (R00707, EC 1.2.1.88). Catalysed by RHH-type transcriptional regulator, proline utilization regulon repressor / proline dehydrogenase / delta 1-pyrroline-5-carboxylate dehydrogenase: B932_0776, B932_1356.
  Glycine + 2-Oxoglutarate <=> Glyoxylate + L-Glutamate. Glycine + H2O + Oxygen <=> Glyoxylate + Ammonia + Hydrogen peroxide (R00366, EC 1.4.3.3). Catalysed by D-amino-acid oxidase: B932_2943.
  Glyoxylate <=> Glycolate. Glycolate + NADP+ <=> Glyoxylate + NADPH + H+ (R00465, EC 1.1.1.79). Catalysed by glyoxylate/hydroxypyruvate reductase: B932_1826, B932_3357.
  (4R)-4-Hydroxy-2-oxoglutarate <=> L-erythro-4-Hydroxyglutamate. L-erythro-4-Hydroxyglutamate + 2-Oxoglutarate <=> (4R)-4-Hydroxy-2-oxoglutarate + L-Glutamate (R05052, EC 2.6.1.1). Catalysed by aspartate aminotransferase: B932_2289, B932_2290.
  L-erythro-4-Hydroxyglutamate <=> L-1-Pyrroline-3-hydroxy-5-carboxylate. L-1-Pyrroline-3-hydroxy-5-carboxylate + NAD+ + 2 H2O <=> L-erythro-4-Hydroxyglutamate + NADH + H+ (R04444, EC 1.2.1.88). Catalysed by RHH-type transcriptional regulator, proline utilization regulon repressor / proline dehydrogenase / delta 1-pyrroline-5-carboxylate dehydrogenase: B932_0776, B932_1356.
